One subsystem of Path2Models BMID000000141987, a genome-scale metabolic model of Acinetobacter calcoaceticus (strain PHEA-2): 1 reaction and 4 genes.
The model assigns no subsystems; reactions are grouped by the KEGG pathway of their KEGG reaction, so a group may be only a fragment of its pathway. Arrows are two-way because the pipeline did not curate directions.

1. (1S,2R)-1-C-(indol-3-yl)glycerol 3-phosphate D-glyceraldehyde-3-phosphate-lyase, EC 4.1.2.8, 4.2.1.20
   indole + D-glyceraldehyde 3-phosphate ⇌ (1S,2R)-1-C-(indol-3-yl)glycerol 3-phosphate(2-)  (intracellular)
   Genes: trpA or MetaCyc_GH86_1065_MONOMER or MetaCyc_GH86_2366_MONOMER or MetaCyc_GH86_2371_MONOMER
   KEGG R02340

Genes: trpA, MetaCyc_GH86_1065_MONOMER, MetaCyc_GH86_2366_MONOMER, MetaCyc_GH86_2371_MONOMER

Subsystem: Benzoxazinoid biosynthesis